RNA polymerase - Paenibacillus mucilaginosus K02
KEGG pathway pmw03020
Organism: Paenibacillus mucilaginosus K02 (Prokaryotes > Bacteria > Bacilli > Paenibacillus)
Derived from the reference map by orthology, which does not show that the pathway is active here.
Class: Genetic Information Processing > Transcription

Genes:
* B2K_35705: DNA-directed RNA polymerase subunit beta [K03043; EC 2.7.7.6]
* B2K_40470: DNA-directed RNA polymerase subunit beta' [K03046; EC 2.7.7.6]
* B2K_35520: DNA-directed RNA polymerase subunit alpha [K03040; EC 2.7.7.6]
* B2K_27150: DNA-directed RNA polymerase subunit omega [K03060; EC 2.7.7.6]
* B2K_36235: DNA-directed RNA polymerase subunit delta [K03048]
